Pathway: Nitrogen metabolism - Gemella sp. ND 6198
KEGG pathway geq00910
Organism: Gemella sp. ND 6198 (Prokaryotes > Bacteria > Bacilli > Gemella)
Projected from a reference pathway through KEGG orthologs, so not all of it need apply to this organism.
Only part of this genome's gene assignments is listed here.
Class: Metabolism > Energy metabolism

[Reactions]
- Ammonia => L-Glutamine. ATP + L-Glutamate + Ammonia <=> ADP + Orthophosphate + L-Glutamine (R00253, EC 6.3.1.2). Catalysed by glutamine synthetase: glnA (CG018_07970).
